ATP-driven transport in an organism or community that the file does not name
Subsystem of CS_bin_14_pep (JianfengLiu1/Biohydrogen_GEMs_iMeta), a genome-scale metabolic model of an organism or community that the file does not name. It holds 11 reactions and 12 genes.
The model file names no subsystems; reactions are grouped by the subsystem or pathway that their identifiers have in BiGG, VMH, KEGG or MetaCyc, so a group may be only a fragment of its pathway.

reaction | equation | compartment | EC | gene rule | PMID
ARGabc: L-arginine transport via ABC system | L-Arginine [extracellular space] + ATP [cytosol] + H2O [cytosol] => ADP [cytosol] + L-Arginine [cytosol] + H+ [cytosol] + Phosphate [cytosol] | several | 3.6.3.21 | CS_bin_14_GM001121 or CS_bin_14_GM001368 or CS_bin_14_GM001369 | -
ASNabc: L-asparagine transport via ABC system | L-Asparagine [extracellular space] + ATP [cytosol] + H2O [cytosol] => ADP [cytosol] + L-Asparagine [cytosol] + H+ [cytosol] + Phosphate [cytosol] | several | - | CS_bin_14_GM001121 or CS_bin_14_GM001369 | -
GLYabc: Glycine transport via ABC system | ATP [cytosol] + Glycine [extracellular space] + H2O [cytosol] => ADP [cytosol] + Glycine [cytosol] + H+ [cytosol] + Phosphate [cytosol] | several | - | CS_bin_14_GM001121 or CS_bin_14_GM001369 | -
LYSabc: L-lysine transport via ABC system | ATP [cytosol] + H2O [cytosol] + L-Lysine [extracellular space] => ADP [cytosol] + H+ [cytosol] + L-Lysine [cytosol] + Phosphate [cytosol] | several | 3.6.3.21 | CS_bin_14_GM001121 or CS_bin_14_GM001369 | -
NAabc | ATP [cytosol] + H2O [cytosol] + Sodium [extracellular space] => ADP [cytosol] + H+ [cytosol] + Sodium [cytosol] + Phosphate [cytosol] | several | - | CS_bin_14_GM000608 | -
NO3abc | ATP [cytosol] + H2O [cytosol] + Nitrate [extracellular space] => ADP [cytosol] + H+ [cytosol] + Nitrate [cytosol] + Phosphate [cytosol] | several | - | CS_bin_14_GM000446 or (CS_bin_14_GM000312 and CS_bin_14_GM000313) | -
PHEabc | ATP [cytosol] + H2O [cytosol] + L-Phenylalanine [extracellular space] => ADP [cytosol] + H+ [cytosol] + L-Phenylalanine [cytosol] + Phosphate [cytosol] | several | - | CS_bin_14_GM001121 or CS_bin_14_GM001369 | -
SERabc: L-serine transport via ABC system | ATP [cytosol] + H2O [cytosol] + L-Serine [extracellular space] => ADP [cytosol] + H+ [cytosol] + Phosphate [cytosol] + L-Serine [cytosol] | several | - | CS_bin_14_GM001121 or CS_bin_14_GM001369 | -
THRabc: L-threonine transport via ABC system | ATP [cytosol] + H2O [cytosol] + L-Threonine [extracellular space] => ADP [cytosol] + H+ [cytosol] + Phosphate [cytosol] + L-Threonine [cytosol] | several | - | CS_bin_14_GM001121 or CS_bin_14_GM001369 or (CS_bin_14_GM000054 and CS_bin_14_GM000520 and CS_bin_14_GM000521 and CS_bin_14_GM000522 and CS_bin_14_GM000788) | -
TRPabc | ATP [cytosol] + H2O [cytosol] + L-Tryptophan [extracellular space] => ADP [cytosol] + H+ [cytosol] + Phosphate [cytosol] + L-Tryptophan [cytosol] | several | - | CS_bin_14_GM001121 or CS_bin_14_GM001369 | -
TYRabc | ATP [cytosol] + H2O [cytosol] + L-Tyrosine [extracellular space] => ADP [cytosol] + H+ [cytosol] + Phosphate [cytosol] + L-Tyrosine [cytosol] | several | - | CS_bin_14_GM001121 or CS_bin_14_GM001369 | -